Pathway: Histidine metabolism - Shigella boydii Sb227 (serotype 4)
KEGG pathway sbo00340
Organism: Shigella boydii Sb227 (serotype 4) (Prokaryotes > Bacteria > Enterobacteria > Shigella)
The steps and any description are KEGG's general ones. This genome's genes are matched to them by orthology.
Class: Metabolism > Amino acid metabolism

Histidine biosynthesis, PRPP => histidine (module M00026, complete in this genome)
1. 5-Phospho-alpha-D-ribose 1-diphosphate <=> 1-(5-Phospho-D-ribosyl)-ATP. 1-(5-Phospho-D-ribosyl)-ATP + Diphosphate <=> ATP + 5-Phospho-alpha-D-ribose 1-diphosphate (R01071, EC 2.4.2.17). Catalysed by ATP phosphoribosyltransferase: hisG (SBO_0845).
2. 1-(5-Phospho-D-ribosyl)-ATP => Phosphoribosyl-AMP. 1-(5-Phospho-D-ribosyl)-ATP + H2O <=> Phosphoribosyl-AMP + Diphosphate (R04035, EC 3.6.1.31). Catalysed by phosphoribosyl-AMP cyclohydrolase / phosphoribosyl-ATP pyrophosphohydrolase: hisI (SBO_0852).
3. Phosphoribosyl-AMP => 5-(5-Phospho-D-ribosylaminoformimino)-1-(5-phosphoribosyl)-imidazole-4-carboxamide. Phosphoribosyl-AMP + H2O <=> 5-(5-Phospho-D-ribosylaminoformimino)-1-(5-phosphoribosyl)-imidazole-4-carboxamide (R04037, EC 3.5.4.19). Catalysed by phosphoribosyl-AMP cyclohydrolase / phosphoribosyl-ATP pyrophosphohydrolase: hisI.
4. 5-(5-Phospho-D-ribosylaminoformimino)-1-(5-phosphoribosyl)-imidazole-4-carboxamide <=> N-(5'-Phospho-D-1'-ribulosylformimino)-5-amino-1-(5''-phospho-D-ribosyl)-4-imidazolecarboxamide (R04640, EC 5.3.1.16). Catalysed by phosphoribosylformimino-5-aminoimidazole carboxamide ribotide isomerase: hisA (SBO_0850).
5. N-(5'-Phospho-D-1'-ribulosylformimino)-5-amino-1-(5''-phospho-D-ribosyl)-4-imidazolecarboxamide => D-erythro-1-(Imidazol-4-yl)glycerol 3-phosphate. N-(5'-Phospho-D-1'-ribulosylformimino)-5-amino-1-(5''-phospho-D-ribosyl)-4-imidazolecarboxamide + L-Glutamine <=> D-erythro-1-(Imidazol-4-yl)glycerol 3-phosphate + 1-(5'-Phosphoribosyl)-5-amino-4-imidazolecarboxamide + L-Glutamate (R04558, EC 4.3.2.10). Catalysed by imidazole glycerol-phosphate synthase subunit HisF: hisF (SBO_0851); imidazole glycerol-phosphate synthase subunit HisH: hisH (SBO_0849).
6. D-erythro-1-(Imidazol-4-yl)glycerol 3-phosphate => 3-(Imidazol-4-yl)-2-oxopropyl phosphate. D-erythro-1-(Imidazol-4-yl)glycerol 3-phosphate <=> 3-(Imidazol-4-yl)-2-oxopropyl phosphate + H2O (R03457, EC 4.2.1.19). Catalysed by imidazoleglycerol-phosphate dehydratase / histidinol-phosphatase: hisB (SBO_0848).
7. 3-(Imidazol-4-yl)-2-oxopropyl phosphate <=> L-Histidinol phosphate. L-Histidinol phosphate + 2-Oxoglutarate <=> 3-(Imidazol-4-yl)-2-oxopropyl phosphate + L-Glutamate (R03243, EC 2.6.1.9). Catalysed by histidinol-phosphate aminotransferase: hisC (SBO_0847).
8. L-Histidinol phosphate => L-Histidinol. L-Histidinol phosphate + H2O <=> L-Histidinol + Orthophosphate (R03013, EC 3.1.3.15). Catalysed by imidazoleglycerol-phosphate dehydratase / histidinol-phosphatase: hisB.
9. L-Histidinol => L-Histidinal. L-Histidinol + NAD+ <=> L-Histidinal + NADH + H+ (R03012, EC 1.1.1.23). Catalysed by histidinol dehydrogenase: hisD (SBO_0846).
10. L-Histidinal => L-Histidine. L-Histidinal + H2O + NAD+ <=> L-Histidine + NADH + H+ (R01163, EC 1.1.1.23). Catalysed by histidinol dehydrogenase: hisD.

Modules complete in this genome
- Histidine biosynthesis, PRPP => histidine (M00026)
